One subsystem of BTH_iAH991_w_gprs_copy (wbryant/incognito), a genome-scale metabolic model of Bacteroides thetaiotaomicron VPI-5482: 9 reactions and 17 genes.
The model file names no subsystems; reactions are grouped by the subsystem or pathway that their identifiers have in BiGG, VMH, KEGG or MetaCyc, so a group may be only a fragment of its pathway.

1. Chondroitin sulfate lyase ABC, CS_A
   2 H2O + chondroitin sulfate A (GalNAc4S-GlcA) proteoglycan => 2 Dimer GalNAc4S-GlcA + Not degradable product CSABCPASE_A/B, Gal4S-Gal-Xyl-L-Ser-protein  (extracellular)
   Genes: BT_3331 and BT_3332 and BT_3348

2. chondro-4-sulfatase
   H2O + Dimer GalNAc4S-GlcA => H+ + Sulfate + Dimer GalNAc-GlcA  (extracellular)
   Genes: (BT_0238 and BT_3095) or (BT_0238 and BT_3051) or (BT_0238 and BT_3177)

3. beta-glucuronidase/ chondroitinase
   H2O + Dimer GalNAc-GlcA => N-Acetyl-D-galactosamine + D-Glucuronate  (extracellular)
   Genes: BT_3292 or BT_4151 or BT_3324 or BT_3350

4. Chondroitin sulfate lyase ABC, CS_B
   2 H2O + chondroitin sulfate B / dermatan sulfate (IdoA2S-GalNAc4S) proteoglycan => Dimer GalNAc4S-GlcA + Dimer GalNAc4S-IdoA2S + Not degradable product CSABCPASE_A/B, Gal4S-Gal-Xyl-L-Ser-protein  (extracellular)
   Genes: BT_3331 and BT_3332 and BT_3348

5. chondro-4-sulfatase
   H2O + Dimer GalNAc4S-IdoA2S => H+ + Sulfate + Dimer GalNAc-IdoA2S  (extracellular)
   Genes: (BT_0238 and BT_3095) or (BT_0238 and BT_3051) or (BT_0238 and BT_3177)

6. Iduronate 2-sulfatase
   H2O + Dimer GalNAc-IdoA2S => H+ + Sulfate + Dimer GalNAc-IdoA  (extracellular)
   Genes: (BT_0238 and BT_0756) or (BT_0238 and BT_2914)

7. L-iduronidase
   H2O + Dimer GalNAc-IdoA => N-Acetyl-D-galactosamine + L-Iduronate  (extracellular)

8. Chondroitin sulfate lyase ABC, CS_C
   2 H2O + chondroitin sulfate C (GalNAc6S-GlcA) proteoglycan => 2 Dimer GalNAc6S-GlcA + Not degradable product CSABCPASE_C, Gal6S-Gal-Xyl-L-Ser-protein  (extracellular)
   Genes: BT_3331 and BT_3332 and BT_3348

9. chondro-6-sulfatase
   H2O + Dimer GalNAc6S-GlcA => H+ + Sulfate + Dimer GalNAc-GlcA  (extracellular)
   Genes: (BT_0238 and BT_1622) or (BT_3057 and BT_0238) or (BT_4656 and BT_0238) or (BT_3486 and BT_0238)

Subsystem: Chondroitin sulfate degradation